Path2Models BMID000000142029: Fatty acid biosynthesis
Organism: Shewanella baltica (strain OS678)
30 reactions and 19 genes.
The model assigns no subsystems; reactions are grouped by the KEGG pathway of their KEGG reaction, so a group may be only a fragment of its pathway. Arrows are two-way because the pipeline did not curate directions.

reaction | equation | compartment | EC | gene rule | PMID
MNXR148_i: R07764 | H2O + (2E)-Octadecenoyl-[acp] <-> 3-Hydroxyoctadecanoyl-[acp] | intracellular | 4.2.1.134 | fabZ | -
MNXR192_i: R07763 | H(+) + 3-Oxostearoyl-[acp] + NADPH <-> 3-Hydroxyoctadecanoyl-[acp] + NADP(+) | intracellular | 1.1.1.100 | SBAL678_RS25075 or SBAL678_RS31165 or fabG or SBAL678_RS45465 | -
MNXR190_i: (3R)-3-Hydroxypalmitoyl-[acyl-carrier-protein]:NADP+ oxidoreductase | H(+) + 3-oxopalmitoyl-[acyl-carrier protein] + NADPH <-> (3R)-3-Hydroxypalmitoyl-[acyl-carrier protein] + NADP(+) | intracellular | 1.1.1.100, 2.3.1.85, 2.3.1.86 | SBAL678_RS25075 or SBAL678_RS31165 or fabG or SBAL678_RS45465 | -
MNXR146_i: (3R)-3-Hydroxypalmitoyl-[acyl-carrier-protein] hydro-lyase | H2O + trans-Hexadec-2-enoyl-[acp] <-> (3R)-3-Hydroxypalmitoyl-[acyl-carrier protein] | intracellular | 2.3.1.85, 2.3.1.86, 4.2.1.59, 4.2.1.61 | fabZ or fabA | -
MNXR188_i: (3R)-3-Hydroxytetradecanoyl-[acyl-carrier-protein]:NADP+ oxidoreductase | H(+) + 3-Oxotetradecanoyl-[acp] + NADPH <-> (3R)-3-Hydroxytetradecanoyl-[acyl-carrier protein] + NADP(+) | intracellular | 1.1.1.100, 2.3.1.85, 2.3.1.86 | SBAL678_RS25075 or SBAL678_RS31165 or fabG or SBAL678_RS45465 | -
MNXR144_i: (3R)-3-Hydroxypalmitoyl-[acyl-carrier-protein] hydro-lyase | H2O + trans-Tetradec-2-enoyl-[acp] <-> (3R)-3-Hydroxytetradecanoyl-[acyl-carrier protein] | intracellular | 2.3.1.85, 2.3.1.86, 4.2.1.59, 4.2.1.61 | fabZ or fabA | -
MNXR186_i: (3R)-3-Hydroxydodecanoyl-[acyl-carrier-protein]:NADP+ oxidoreductase | H(+) + 3-Oxododecanoyl-[acp] + NADPH <-> (R)-3-Hydroxydodecanoyl-[acp] + NADP(+) | intracellular | 1.1.1.100, 2.3.1.85, 2.3.1.86 | SBAL678_RS25075 or SBAL678_RS31165 or fabG or SBAL678_RS45465 | -
MNXR142_i: (3R)-3-Hydroxybutanoyl-[acyl-carrier-protein] hydro-lyase | H2O + trans-Dodec-2-enoyl-[acp] <-> (R)-3-Hydroxydodecanoyl-[acp] | intracellular | 2.3.1.85, 2.3.1.86, 4.2.1.58, 4.2.1.59, 4.2.1.60, 4.2.1.61 | fabZ or fabA | -
MNXR185_i: (3R)-3-Hydroxydecanoyl-[acyl-carrier-protein]:NADP+ oxidoreductase | H(+) + 3-Oxodecanoyl-[acp] + NADPH <-> (3R)-3-Hydroxydecanoyl-[acyl-carrier protein] + NADP(+) | intracellular | 1.1.1.100, 2.3.1.85, 2.3.1.86 | SBAL678_RS25075 or SBAL678_RS31165 or fabG or SBAL678_RS45465 | -
MNXR141_i: (3R)-3-Hydroxybutanoyl-[acyl-carrier-protein] hydro-lyase | H2O + trans-Dec-2-enoyl-[acp] <-> (3R)-3-Hydroxydecanoyl-[acyl-carrier protein] | intracellular | 2.3.1.85, 2.3.1.86, 4.2.1.58, 4.2.1.59, 4.2.1.60, 4.2.1.61 | fabZ or fabA | -
MNXR196_i: (3R)-3-Hydroxyoctanoyl-[acyl-carrier-protein]:NADP+ oxidoreductase | H(+) + 3-Oxooctanoyl-[acp] + NADPH <-> (3R)-3-Hydroxyoctanoyl-[acyl-carrier protein] + NADP(+) | intracellular | 1.1.1.100, 2.3.1.85, 2.3.1.86 | SBAL678_RS25075 or SBAL678_RS31165 or fabG or SBAL678_RS45465 | -
MNXR152_i: (3R)-3-Hydroxybutanoyl-[acyl-carrier-protein] hydro-lyase | H2O + trans-Oct-2-enoyl-[acp] <-> (3R)-3-Hydroxyoctanoyl-[acyl-carrier protein] | intracellular | 2.3.1.85, 2.3.1.86, 4.2.1.58, 4.2.1.59, 4.2.1.61 | fabZ or fabA | -
MNXR195_i: (3R)-3-Hydroxyhexanoyl-[acyl-carrier-protein]:NADP+ oxidoreductase | H(+) + 3-Oxohexanoyl-[acp] + NADPH <-> (R)-3-Hydroxyhexanoyl-[acp] + NADP(+) | intracellular | 1.1.1.100, 2.3.1.85, 2.3.1.86 | SBAL678_RS25075 or SBAL678_RS31165 or fabG or SBAL678_RS45465 | -
MNXR151_i: (3R)-3-Hydroxybutanoyl-[acyl-carrier-protein] hydro-lyase | H2O + trans-Hex-2-enoyl-[acp] <-> (R)-3-Hydroxyhexanoyl-[acp] | intracellular | 2.3.1.85, 2.3.1.86, 4.2.1.58, 4.2.1.59 | fabZ or fabA | -
MNXR15709_i: (3R)-3-Hydroxybutanoyl-[acyl-carrier protein]:NADP+ oxidoreductase | H(+) + acetoacetyl-[acyl-carrier protein] + NADPH <-> NADP(+) + (3R)-3-Hydroxybutanoyl-[acyl-carrier protein] | intracellular | 1.1.1.100, 2.3.1.85, 2.3.1.86 | SBAL678_RS25075 or SBAL678_RS31165 or fabG or SBAL678_RS45465 | -
MNXR7646_i: (3R)-3-Hydroxybutanoyl-[acyl-carrier-protein] hydro-lyase | H2O + But-2-enoyl-[acyl-carrier protein] <-> (3R)-3-Hydroxybutanoyl-[acyl-carrier protein] | intracellular | 4.2.1.58, 4.2.1.59 | fabZ or fabA | -
MNXR35617_i: acetyl-CoA:[acyl-carrier-protein] S-acetyltransferase | CoA + acetyl-[acyl-carrier protein] <-> acetyl-CoA(4-) + holo-[acyl-carrier protein] | intracellular | 2.3.1.179, 2.3.1.180, 2.3.1.38, 2.3.1.41, 2.3.1.85, 2.3.1.86 | SBAL678_RS31410 or SBAL678_RS32300 or SBAL678_RS37200 | -
MNXR36453_i: R07762 | CO(2) + 3-Oxostearoyl-[acp] + holo-[acyl-carrier protein] <-> carboxyacetyl-[acyl-carrier protein] + palmitoyl-[acyl-carrier protein] | intracellular | 2.3.1.179, 2.3.1.199, 2.3.1.41 | SBAL678_RS25070 or fabF or SBAL678_RS25085 or fabB | -
MNXR36022_i: Acyl-[acyl-carrier-protein]:malonyl-[acyl-carrier-protein] C-acyltransferase (decarboxylating) | acetyl-[acyl-carrier protein] + carboxyacetyl-[acyl-carrier protein] <-> acetoacetyl-[acyl-carrier protein] + CO(2) + holo-[acyl-carrier protein] | intracellular | 2.3.1.179, 2.3.1.180, 2.3.1.41, 2.3.1.85, 2.3.1.86 | SBAL678_RS31410 or SBAL678_RS32300 or SBAL678_RS37200 or SBAL678_RS25085 or fabB or SBAL678_RS25070 or fabF | -
MNXR36129_i: Tetradecanoyl-[acyl-carrier protein]:malonyl-[acyl-carrier-protein] C-acyltransferase (decarboxylating) | CO(2) + 3-oxopalmitoyl-[acyl-carrier protein] + holo-[acyl-carrier protein] <-> carboxyacetyl-[acyl-carrier protein] + myristoyl-[acyl-carrier protein] | intracellular | 2.3.1.179, 2.3.1.180, 2.3.1.41, 2.3.1.85, 2.3.1.86 | SBAL678_RS25070 or fabF or SBAL678_RS25085 or fabB | -
MNXR54913_i: dodecanoyl-[acyl-carrier-protein]:malonyl-[acyl-carrier-protein] C-acyltransferase (decarboxylating) | CO(2) + 3-Oxotetradecanoyl-[acp] + holo-[acyl-carrier protein] <-> carboxyacetyl-[acyl-carrier protein] + a dodecanoyl-[acp] | intracellular | 2.3.1.179, 2.3.1.180, 2.3.1.41, 2.3.1.85, 2.3.1.86 | SBAL678_RS25070 or fabF or SBAL678_RS25085 or fabB | -
MNXR36855_i: Dodecanoyl-[acyl-carrier-protein] hydrolase | H2O + a dodecanoyl-[acp] <-> H(+) + laurate + holo-[acyl-carrier protein] | intracellular | 3.1.2.14, 3.1.2.21 | - | -
MNXR36128_i: Decanoyl-[acyl-carrier protein]:malonyl-[acyl-carrier-protein] C-acyltransferase (decarboxylating) | CO(2) + 3-Oxododecanoyl-[acp] + holo-[acyl-carrier protein] <-> decanoyl-[acyl-carrier protein] + carboxyacetyl-[acyl-carrier protein] | intracellular | 2.3.1.179, 2.3.1.180, 2.3.1.41, 2.3.1.85, 2.3.1.86 | SBAL678_RS25070 or fabF or SBAL678_RS25085 or fabB | -
MNXR36127_i: Octanoyl-[acyl-carrier protein]:malonyl-[acyl-carrier-protein] C-acyltransferase (decarboxylating) | CO(2) + 3-Oxodecanoyl-[acp] + holo-[acyl-carrier protein] <-> carboxyacetyl-[acyl-carrier protein] + octanoyl-[acyl-carrier protein] | intracellular | 2.3.1.179, 2.3.1.180, 2.3.1.41, 2.3.1.85, 2.3.1.86 | SBAL678_RS25070 or fabF or SBAL678_RS25085 or fabB | -
MNXR36126_i: hexanoyl-[acyl-carrier protein]:malonyl-[acyl-carrier-protein] C-acyltransferase (decarboxylating) | CO(2) + 3-Oxooctanoyl-[acp] + holo-[acyl-carrier protein] <-> carboxyacetyl-[acyl-carrier protein] + Hexanoyl-[acp] | intracellular | 2.3.1.179, 2.3.1.180, 2.3.1.41, 2.3.1.85, 2.3.1.86 | SBAL678_RS25070 or fabF or SBAL678_RS25085 or fabB | -
MNXR36125_i: butyryl-[acyl-carrier protein]:malonyl-[acyl-carrier-protein] C-acyltransferase (decarboxylating) | CO(2) + 3-Oxohexanoyl-[acp] + holo-[acyl-carrier protein] <-> carboxyacetyl-[acyl-carrier protein] + Butyryl-[acp] | intracellular | 2.3.1.179, 2.3.1.180, 2.3.1.41, 2.3.1.85, 2.3.1.86 | SBAL678_RS25070 or fabF or SBAL678_RS25085 or fabB | -
MNXR35619_i: Malonyl-CoA:[acyl-carrier-protein] S-malonyltransferase | CoA + carboxyacetyl-[acyl-carrier protein] <-> malonyl-CoA(5-) + holo-[acyl-carrier protein] | intracellular | 2.3.1.0, 2.3.1.39, 2.3.1.85, 2.3.1.86 | fabD | -
MNXR358_i: Acetyl-CoA:carbon-dioxide ligase (ADP-forming) | H(+) + malonyl-CoA(5-) + ADP + phosphate <-> acetyl-CoA(4-) + ATP + bicarbonate | intracellular | 6.4.1.2 | accB | -
MNXR2003_i: Palmitate:CoA ligase (AMP-forming) | diphosphate(3-) + AMP + palmitoyl-CoA <-> palmitate + CoA + ATP | intracellular | 6.2.1.12, 6.2.1.3 | SBAL678_RS23740 or SBAL678_RS28760 or fadD | -
MNXR59480_i: Acyl-[acyl-carrier-protein],hydrogen-donor:oxygen oxidoreductase | Oleoyl-[acyl-carrier protein] + 2 H2O + an oxidized electron acceptor <-> Octadecanoyl-[acyl-carrier protein] + AH2 + dioxygen | intracellular | 1.14.19.2 | SBAL678_RS24235 | -